Pathway: Styrene degradation - Staphylococcus aureus subsp. aureus MSSA476 (MSSA)
KEGG pathway sas00643
Organism: Staphylococcus aureus subsp. aureus MSSA476 (MSSA) (Prokaryotes > Bacteria > Bacilli > Staphylococcus)
The steps and any description are KEGG's general ones. This genome's genes are matched to them by orthology.
Class: Metabolism > Xenobiotics biodegradation and metabolism

Reactions
- Lactoyl-CoA => (S)-Lactate. Lactoyl-CoA + Acetate <=> (S)-Lactate + Acetyl-CoA (R05508, EC 2.8.3.1). Catalysed by propionate CoA-transferase: SAS0211.
- 3-Vinylcatechol => 2-Hydroxy-6-oxoocta-2,4,7-trienoate. 3-Vinylcatechol + Oxygen <=> 2-Hydroxy-6-oxoocta-2,4,7-trienoate (R05404, EC 1.13.11.2). Catalysed by catechol 2,3-dioxygenase: SAS1128.
